EMBL GEMs Streptococcus equi subsp zooepidemicus H70: Reactions with no subsystem
Organism: Streptococcus equi subsp zooepidemicus H70
8 reactions and 6 genes.

- Oxidized glutathione + 2 H2O <=> 2 Reduced glutathione + Hydrogen peroxide in the extracellular space. Glutathione peroxidase, encoded by WP_012678181.1.
- Acetoacetyl-CoA + Acetyl-CoA + H2O => Coenzyme A + H+ + Hydroxymethylglutaryl CoA in the cytosol. Hydroxymethylglutaryl CoA synthase (ir) (EC 2.3.3.10), encoded by WP_012677886.1.
- 2 H+ + 2 Nicotinamide adenine dinucleotide phosphate - reduced + Hydroxymethylglutaryl CoA => Coenzyme A + 2 Nicotinamide adenine dinucleotide phosphate + R Mevalonate in the cytosol. Hydroxymethylglutaryl CoA reductase (ir) (EC 1.1.1.34), encoded by WP_012677885.1.
- 5-Formamido-1-(5-phospho-D-ribosyl)imidazole-4-carboxamide => H2O + IMP in the cytosol. IMP cyclohydrolase (EC 3.5.4.10), encoded by WP_012677197.1.
- Nicotinate D-ribonucleotide + Diphosphate <=> H+ + Nicotinate + 5-Phospho-alpha-D-ribose 1-diphosphate in the cytosol. Nicotinate phosphoribosyltransferase, encoded by WP_012677481.1.
- 3-Phospho-D-glycerate <=> D-Glycerate 2-phosphate in the cytosol. Phosphoglycerate mutase (EC 5.4.2.12), encoded by WP_012678187.1.
- 2 Reduced glutathione + S-Sulfo-L-cysteine <=> L-Cysteine + Oxidized glutathione + H+ + Sulfite in the cytosol. SCYSSL, no gene assigned.
- 0.000215957 10-Formyltetrahydrofolate + 0.497466 L-Alanine + 0.000215957 S-Adenosyl-L-methionine + 0.286451 L-Arginine + 0.233442 L-Asparagine + 0.233442 L-Aspartate + 52.4155 ATP + 0.00504062 Calcium + 0.00504062 Chloride + 0.000557809 Coenzyme A + 9.68419e-05 Co2+ + 0.129292 CTP + 0.000686609 Cu2+ + 0.0886878 L-Cysteine + 0.0253397 DATP + 0.0261638 DCTP + 0.0261638 DGTP + 0.0253397 DTTP + 0.000215957 Flavin adenine dinucleotide oxidized + 0.00650293 Fe2+ + 0.00756142 Fe3+ + 0.254849 L-Glutamine + 0.254849 L-Glutamate + 0.59329 Glycine + 0.208303 GTP + 47.0666 H2O + 0.0917461 L-Histidine + 0.281354 L-Isoleucine + 0.189029 Potassium + 0.436303 L-Leucine + 0.332324 L-Lysine + 0.148832 L-Methionine + 0.00840103 Magnesium + 0.000215957 5,10-Methylenetetrahydrofolate + 0.000669178 Mn2+ + 9.68419e-05 Menaquinol 8 + 0.00177318 Nicotinamide adenine dinucleotide + 0.000432883 Nicotinamide adenine dinucleotide phosphate + 0.179414 L-Phenylalanine + 0.214074 L-Proline + 0.000215957 Pyridoxal 5'-phosphate + 0.000215957 Riboflavin + 0.208977 L-Serine + 0.004201 Sulfate + 0.000215957 5,6,7,8-Tetrahydrofolate + 0.000215957 Thiamine diphosphate + 0.245675 L-Threonine + 0.0550478 L-Tryptophan + 0.133541 L-Tyrosine + 0.0968419 Undecaprenyl-diphospho-N-acetylmuramoyl-(N-acetylglucosamine)-L-ala-D-glu-meso-2,6-diaminopimeloyl-D-ala-D-ala + 0.139553 UTP + 0.409798 L-Valine + 0.000330231 Zinc => 52.2462 ADP + 52.2462 H+ + 52.242 Phosphate + 0.749462 Diphosphate in the cytosol. Biomass reaction, no gene assigned.

Genes: WP_012678181.1, WP_012677885.1, WP_012677886.1, WP_012677197.1, WP_012677481.1, WP_012678187.1